# Cardiolipin Biosynthesis CL(22:5(7Z,10Z,13Z,16Z,19Z)/18:1(9Z)/22:5(7Z,10Z,13Z,16Z,19Z)/22:5(7Z,10Z,13Z,16Z,19Z)) (SMP0080291, PW081307)

Organism: Bos taurus
Category: Metabolic

## Summary
Cardiolipin (CL) is an important component of the inner mitochondrial membrane where it constitutes about 20% of the total lipid composition. It is essential for the optimal function of numerous enzymes that are involved in mitochondrial energy metabolism. (Wikipedia) Cardiolipin biosynthesis occurs mainly in the mitochondria, but there also exists an alternative synthesis route for CDP-diacylglycerol that takes place in the endoplasmic reticulum. This second route may supplement this pathway. All membrane-localized enzymes are coloured dark green in the image. First, dihydroxyacetone phosphate (or glycerone phosphate) from glycolysis is used by the cytosolic enzyme glycerol-3-phosphate dehydrogenase [NAD(+)] to synthesize sn-glycerol 3-phosphate. Second, the mitochondrial outer membrane enzyme glycerol-3-phosphate acyltransferase esterifies an acyl-group to the sn-1 position of sn-glycerol 3-phosphate to form 1-acyl-sn-glycerol 3-phosphate (lysophosphatidic acid or LPA). Third, the enzyme 1-acyl-sn-glycerol-3-phosphate acyltransferase converts LPA into phosphatidic acid (PA or 1,2-diacyl-sn-glycerol 3-phosphate) by esterifying an acyl-group to the sn-2 position of the glycerol backbone. PA is then transferred to the inner mitochondrial membrane to continue cardiolipin synthesis. Fourth, magnesium-dependent phosphatidate cytidylyltransferase catalyzes the conversion of PA into CDP-diacylglycerol. Fifth, CDP-diacylglycerol--glycerol-3-phosphate 3-phosphatidyltransferase synthesizes phosphatidylglycerophosphate (PGP). Sixth, phosphatidylglycerophosphatase and protein-tyrosine phosphatase dephosphorylates PGP to form phosphatidylglycerol (PG). Last, cardiolipin synthase catalyzes the synthesis of cardiolipin by transferring a phosphatidyl group from a second CDP-diacylglycerol to PG. It requires a divalent metal cation cofactor.

## Steps
1. NADH + Dihydroxyacetone phosphate + Hydrogen Ion => NAD + Glycerol 3-phosphate; catalysed by Glycerol-3-phosphate dehydrogenase [NAD(+)], cytoplasmic (GPD1)
2. Clupanodonoyl-CoA + Glycerol 3-phosphate => Coenzyme A + LPA(22:5(7Z,10Z,13Z,16Z,19Z)/0:0); catalysed by Dihydroxyacetone phosphate acyltransferase (GNPAT)
3. Oleoyl-CoA + LPA(22:5(7Z,10Z,13Z,16Z,19Z)/0:0) => Coenzyme A + PA(22:5(7Z,10Z,13Z,16Z,19Z)/18:1(9Z)); catalysed by 1-acyl-sn-glycerol-3-phosphate acyltransferase delta (AGPAT4)
4. Transport: PA(22:5(7Z,10Z,13Z,16Z,19Z)/18:1(9Z)) [Mitochondrial Outer Membrane] => PA(22:5(7Z,10Z,13Z,16Z,19Z)/18:1(9Z)) [Mitochondrial Inner Membrane]
5. PA(22:5(7Z,10Z,13Z,16Z,19Z)/18:1(9Z)) + Cytidine triphosphate => CDP-DG(22:5(7Z,10Z,13Z,16Z,19Z)/18:1(9Z)) + Pyrophosphate; catalysed by Phosphatidate cytidylyltransferase 2 (CDS2); EC 2.7.7.41
6. CDP-DG(22:5(7Z,10Z,13Z,16Z,19Z)/18:1(9Z)) + Glycerol 3-phosphate => Cytidine monophosphate + PGP(22:5(7Z,10Z,13Z,16Z,19Z)/18:1(9Z)); catalysed by CDP-diacylglycerol--glycerol-3-phosphate 3-phosphatidyltransferase, mitochondrial (PGS1); EC 2.7.8.5
7. Water + PGP(22:5(7Z,10Z,13Z,16Z,19Z)/18:1(9Z)) => PG(22:5(7Z,10Z,13Z,16Z,19Z)/18:1(9Z)) + Phosphate; catalysed by Protein tyrosine phosphatase, mitochondrial 1 (PTPMT1)
8. CDP-DG(22:5(7Z,10Z,13Z,16Z,19Z)/22:5(7Z,10Z,13Z,16Z,19Z)) + PG(22:5(7Z,10Z,13Z,16Z,19Z)/18:1(9Z)) => Cytidine monophosphate + CL(22:5(7Z,10Z,13Z,16Z,19Z)/18:1(9Z)/22:5(7Z,10Z,13Z,16Z,19Z)/22:5(7Z,10Z,13Z,16Z,19Z)); catalysed by CRLS1 protein (CRLS1)

## Linked pathways
Glycolysis via Dihydroxyacetone phosphate

## Proteins
Glycerol-3-phosphate dehydrogenase [NAD(+)], cytoplasmic (GPD1, Q5EA88); Phosphatidate cytidylyltransferase 2 (CDS2, A0JNC1); Dihydroxyacetone phosphate acyltransferase (GNPAT, A4IF87); CDP-diacylglycerol--glycerol-3-phosphate 3-phosphatidyltransferase, mitochondrial (PGS1, Q2KJ28); CRLS1 protein (CRLS1, A5PJS7); Protein tyrosine phosphatase, mitochondrial 1 (PTPMT1, Q2NKZ7); 1-acyl-sn-glycerol-3-phosphate acyltransferase delta (AGPAT4, Q5E9R2)

## Metabolites
CDP-DG(22:5(7Z,10Z,13Z,16Z,19Z)/18:1(9Z)); CDP-DG(22:5(7Z,10Z,13Z,16Z,19Z)/22:5(7Z,10Z,13Z,16Z,19Z)); CL(22:5(7Z,10Z,13Z,16Z,19Z)/18:1(9Z)/22:5(7Z,10Z,13Z,16Z,19Z)/22:5(7Z,10Z,13Z,16Z,19Z)); Clupanodonoyl-CoA; Coenzyme A; Cytidine monophosphate; Cytidine triphosphate; Dihydroxyacetone phosphate; Glycerol 3-phosphate; Hydrogen Ion; LPA(22:5(7Z,10Z,13Z,16Z,19Z)/0:0); NAD; NADH; Oleoyl-CoA; PA(22:5(7Z,10Z,13Z,16Z,19Z)/18:1(9Z)); PG(22:5(7Z,10Z,13Z,16Z,19Z)/18:1(9Z)); PGP(22:5(7Z,10Z,13Z,16Z,19Z)/18:1(9Z)); Phosphate; Pyrophosphate; Water